Lipopolysaccharide Biosynthesis / Recycling in Lachnospiraceae bacterium KH1P17
Subsystem of EMBL GEMs Lachnospiraceae bacterium KH1P17, a genome-scale metabolic model of Lachnospiraceae bacterium KH1P17. It holds 15 reactions and 2 genes.
The model file names no subsystems; reactions are grouped by the subsystem or pathway that their identifiers have in BiGG, VMH, KEGG or MetaCyc, so a group may be only a fragment of its pathway.

reaction | equation | compartment | EC | gene rule | PMID
3-deoxy -D-manno-octulosonic -acid 8-phosphate synthase | D-Arabinose 5-phosphate + H2O + Phosphoenolpyruvate => 3-Deoxy-D-manno-octulosonate 8-phosphate + Phosphate | cytosol | 2.5.1.55 | - | -
3-deoxy-manno-octulosonate-8-phosphatase | H2O + 3-Deoxy-D-manno-octulosonate 8-phosphate => 3-Deoxy-D-manno-2-octulosonate + Phosphate | cytosol | 3.1.3.45 | WP_079483541.1 | -
UDP-N-acetylglucosamine acyltransferase | (R)-3-Hydroxytetradecanoyl-[acyl-carrier protein] + UDP-N-acetyl-D-glucosamine <=> Acyl carrier protein + UDP-3-O-(3-hydroxytetradecanoyl)-N-acetylglucosamine | cytosol | 2.3.1.129 | - | -
UDP-3-O-acetylglucosamine deacetylase | H2O + UDP-3-O-(3-hydroxytetradecanoyl)-N-acetylglucosamine => Acetate + UDP-3-O-(3-hydroxytetradecanoyl)-D-glucosamine | cytosol | 3.5.1.108 | - | -
UDP-3-O-(3-hydroxymyristoyl)glucosamine acyltransferase | (R)-3-Hydroxytetradecanoyl-[acyl-carrier protein] + UDP-3-O-(3-hydroxytetradecanoyl)-D-glucosamine => Acyl carrier protein + H+ + UDP-2,3-bis(3-hydroxytetradecanoyl)glucosamine | cytosol | 2.3.1.191 | - | -
Lipid A disaccaride synthase | 2,3-Bis(3-hydroxytetradecanoyl)-beta-D-glucosaminyl 1-phosphate + UDP-2,3-bis(3-hydroxytetradecanoyl)glucosamine => H+ + Lipid A Disaccharide + UDP | cytosol | 2.4.1.182 | - | -
Tetraacyldisaccharide 4'kinase | ATP + Lipid A Disaccharide => ADP + H+ + 2,3,2'3'-Tetrakis(beta-hydroxymyristoyl)-D-glucosaminyl-1,6-beta-D-glucosamine 1,4'-bisphosphate | cytosol | 2.7.1.130 | - | -
3-deoxy-D-manno-octulosonic acid transferase | CMP-3-deoxy-D-manno-octulosonate + 2,3,2'3'-Tetrakis(beta-hydroxymyristoyl)-D-glucosaminyl-1,6-beta-D-glucosamine 1,4'-bisphosphate => CMP + H+ + KDO-lipid IV(A) | cytosol | 2.4.99.12 | - | -
3-deoxy-D-manno-octulosonic acid transferase | CMP-3-deoxy-D-manno-octulosonate + KDO-lipid IV(A) => CMP + H+ + KDO(2)-lipid IV(A) | cytosol | 2.4.99.13 | - | -
Endotoxin Synthesis (lauroyl transferase) | Dodecanoyl-ACP (n-C12:0ACP) + KDO(2)-lipid IV(A) => Acyl carrier protein + KDO(2)-lipid IV(A) with laurate | cytosol | 2.3.1.241 | - | -
Endotoxin Synthesis (myristoyl transferase) | KDO(2)-lipid IV(A) with laurate + Myristoyl-ACP (n-C14:0ACP) => Acyl carrier protein + KDO(2)-lipid (A) | cytosol | 2.3.1.243 | - | -
Lipid A transport via ABC system (periplasm) | ATP [cytosol] + H2O [cytosol] + KDO(2)-lipid (A) [cytosol] => ADP [cytosol] + H+ [cytosol] + Phosphate [cytosol] + KDO(2)-lipid (A) [periplasm] | several | - | WP_079485059.1 | -
Phosphoethanolamine transferase (c-C16:1) | KDO(2)-lipid (A) + Phosphatidylethanolamine (dihexadec-9enoyl, n-C16:1) => 1,2-Diacyl-sn-glycerol (dihexadec-9-enoyl, n-C16:1) + Phosphoethanolamine KDO(2)-lipid (A) | periplasm | - | - | -
Phosphoethanolamine lipid A transport via vector (periplasm to extracellular) | Phosphoethanolamine KDO(2)-lipid (A) [periplasm] => Phosphoethanolamine KDO(2)-lipid (A) [extracellular space] | several | - | - | -
UDP-sugar hydrolase | H2O + UDP-2,3-bis(3-hydroxytetradecanoyl)glucosamine => 2 H+ + 2,3-Bis(3-hydroxytetradecanoyl)-beta-D-glucosaminyl 1-phosphate + UMP | cytosol | 3.6.1.54 | - | -